1403338.3 (emmamglass/PATHGENN): Streptomycin biosynthesis
Organism: Porphyromonas gingivalis A7A1-28
6 reactions and 9 genes.
The model file names no subsystems; reactions are grouped by the subsystem or pathway that their identifiers have in BiGG, VMH, KEGG or MetaCyc, so a group may be only a fragment of its pathway.
Gene identifiers with a prefix, such as pgt:PGTDC60_0564, appear to be sequence matches in KEGG and can belong to other species.

reaction | equation | compartment | EC | gene rule | PMID
Hexokinase | D-Glucose + ATP ⇌ D-glucose-6-phosphate + ADP + H+ | cytosol | 2.7.1.1, 2.7.1.2 | pgt:PGTDC60_0564 or myl:C3E77_01360 | -
myo-Inositol:NAD+ 2-oxidoreductase | L-Inositol + NAD ⇌ 2-Inosose + NADH + H+ | cytosol | 1.1.1.18 | bsau:DWV08_14330 or saci:Sinac_5086 | -
Dttp:Alpha-D-Glucose-1-Phosphate Thymidylyltransferase | TTP + Glucose-1-phosphate ⇌ PPi + dTDPglucose | cytosol | 2.7.7.24 | pgi:PG_1563 or xyl:ET495_09035 | -
Dtdp-Glucose 4,6-Dehydratase | dTDPglucose → dTDP-4-oxo-6-deoxy-D-glucose + H2O | cytosol | 4.2.1.46 | pgi:PG_1560 | -
dTDP-4-dehydro-6-deoxy-D-glucose 3,5-epimerase | dTDP-4-oxo-6-deoxy-D-glucose ⇌ dTDP-4-oxo-L-rhamnose | cytosol | 5.1.3.13 | pgi:PG_1562 | -
Dtdp-4-Dehydrorhamnose Reductase | dTDP-4-oxo-L-rhamnose + NADPH + H+ ⇌ dTDP-rhamnose + NADP | cytosol | 1.1.1.133 | pgi:PG_1561 | -